Cholesterol metabolism in Streptococcus parasanguinis FW213
Subsystem of AGORA2 Streptococcus parasanguinis FW213, a genome-scale metabolic model of Streptococcus parasanguinis FW213, version 2.01. It holds 4 reactions and 4 genes.

1. Dimethylallyltranstransferase, EC 2.5.1.1
   Dimethylallyl diphosphate + Isopentenyl diphosphate → Geranyl diphosphate + Diphosphate  (cytosol)
   Genes: unknown gene and SPAF_RS03270 and unknown genes
   Rhea 22411; KEGG R01658; MetaNetX MNXR97512

2. Geranyltranstransferase, EC 2.5.1.10
   Geranyl diphosphate + Isopentenyl diphosphate → Farnesyl diphosphate + Diphosphate  (cytosol)
   Genes: (unknown gene and SPAF_RS03270 and unknown genes or SPAF_RS03270
   Rhea 19364; KEGG R02003; MetaNetX MNXR99634

3. Farnesyltranstransferase (Trans, Trans, Cis-Geranylgeranyl Diphosphate-Generating), EC 2.5.1.-
   Farnesyl diphosphate + Isopentenyl diphosphate → Diphosphate + trans,trans,cis-Geranylgeranyl diphosphate  (cytosol)
   Genes: SPAF_RS02115
   MetaNetX MNXR99666

4. Squalene epoxidase (nad[c])
   proton + Nicotinamide adenine dinucleotide - reduced + O2 + squalene → (S)-2,3-epoxysqualene + Water + Nicotinamide adenine dinucleotide  (cytosol)
   Genes: WP_003017685.1 or WP_041826517.1
   MetaNetX MNXR4898